Dyadobacter_sp_SG02 (AuReMe/HoloInteract): lipid IVA biosynthesis (2,3-diamino-2,3-dideoxy-D-glucopyranose-containing)
Organism: Dyadobacter sp. SG02
4 reactions and 5 genes.

1. UDP-3-O-(3-hydroxymyristoyl)glucosamine N-acyltransferase (RXN2B4Q-50)
   a (3R)-3-hydroxydodecanoyl-[acp] + UDP-3-N-[(3R)-3-hydroxyhexanoyl]-α-3-amino-3-deoxy-D-glucosamine → UDP-2-N-[(3R)-3-hydroxydodecanoyl]-3-N-[(3R)-3-hydroxyhexanoyl]-α-3-amino-3-deoxy-D-glucosamine + a soluble [acyl-carrier protein] + H+  (cytosol)
   Genes: BMW93_RS08455

2. UDP-2,3-diacylglucosamine diphosphatase (RXN2B4Q-51)
   UDP-2-N-[(3R)-3-hydroxydodecanoyl]-3-N-[(3R)-3-hydroxyhexanoyl]-α-3-amino-3-deoxy-D-glucosamine + H2O → lipid X (Brucella) + UMP + 2 H+  (cytosol)
   Genes: (BMW93_RS29780) or (BMW93_RS08585)

3. lipid-A-disaccharide synthase (RXN2B4Q-52)
   lipid X (Brucella) + UDP-2-N-[(3R)-3-hydroxydodecanoyl]-3-N-[(3R)-3-hydroxyhexanoyl]-α-3-amino-3-deoxy-D-glucosamine → dephospho-lipid IVA (Brucella) + UDP + H+  (cytosol)
   Genes: BMW93_RS16105

4. tetraacyldisaccharide 4'-kinase (RXN2B4Q-53)
   dephospho-lipid IVA (Brucella) + ATP → lipid IVA (Brucella) + ADP + H+  (cytosol)
   Genes: BMW93_RS17135